Lactobacillus plantarum strain Nizo1838 (Tjmoutinho/Lactobacillus): Ubiquinone and other terpenoid-quinone biosynthesis
Organism: Lactiplantibacillus plantarum
7 reactions and 8 genes.
The model file names no subsystems; reactions are grouped by the subsystem or pathway that their identifiers have in BiGG, VMH, KEGG or MetaCyc, so a group may be only a fragment of its pathway.

1. L-Tyrosine:2-oxoglutarate aminotransferase, EC 2.6.1.1, 2.6.1.5, 2.6.1.57
   2-Oxoglutarate + L-Tyrosine ⇌ L-Glutamate + p-hydroxyphenylpyruvate  (cytosol)
   Genes: (1590_._228_._peg_._1024 or 1590_._228_._peg_._1025 or 1590_._228_._peg_._1181 or 1590_._228_._peg_._234 or 1590_._228_._peg_._2427 or 1590_._228_._peg_._2429 or 1590_._228_._peg_._2977) or 1590_._228_._peg_._681

2. S-adenosyl-L-methionine:3-(all-trans-octaprenyl)benzene-1,2-diol 2-O-methyltransferase, EC 2.1.1.222
   S-Adenosyl-L-methionine + 2-Octaprenyl-6-hydroxyphenol → S-Adenosyl-homocysteine + H+ + 2-Octaprenyl-6-methoxyphenol  (cytosol)

3. rxn03397_c, EC 2.1.1.201
   S-Adenosyl-L-methionine + 2-Octaprenyl-6-methoxy-1,4-benzoquinone → S-Adenosyl-homocysteine + H+ + 2-Octaprenyl-3-methyl-6-methoxy-1,4-benzoquinone  (cytosol)

4. 2-Octaprenyl-3-methyl-6-methoxy-1,4-benzoquinone ,NADPH2:oxygen oxidoreductase, EC 1.14.13.-
   NADPH + O2 + H+ + 2-Octaprenyl-3-methyl-6-methoxy-1,4-benzoquinone → H2O + NADP + 2-Octaprenyl-3-methyl-5-hydroxy-6-methoxy-1,4-benzoquinone  (cytosol)

5. 3-demethylubiquinone-9 3-o-methyltransferase, EC 2.1.1.64
   S-Adenosyl-L-methionine + 2-Octaprenyl-3-methyl-5-hydroxy-6-methoxy-1,4-benzoquinone → S-Adenosyl-homocysteine + H+ + Ubiquinone-8  (cytosol)

6. all-trans-octaprenyl-diphosphate:4-hydroxybenzoate 3-octaprenyltransferase, EC 2.5.1.-, 2.5.1.39
   4-Hydroxybenzoate + Farnesylfarnesylgeraniol → PPi + H+ + 3-Octaprenyl-4-hydroxybenzoate  (cytosol)

7. 3-octaprenyl-4-hydroxybenzoate carboxy-lyase, EC 4.1.1.-
   H+ + 3-Octaprenyl-4-hydroxybenzoate → CO2 + 2-Octaprenylphenol  (cytosol)

Genes: 1590_._228_._peg_._1024, 1590_._228_._peg_._1025, 1590_._228_._peg_._1181, 1590_._228_._peg_._234, 1590_._228_._peg_._2427, 1590_._228_._peg_._2429, 1590_._228_._peg_._2977, 1590_._228_._peg_._681